Histidine metabolism in Homo sapiens
Subsystem of reconA (resendislab/Modeling_Heterogeneity_Cancer_Metabolism_MICOM), a genome-scale metabolic model of Homo sapiens. It holds 8 reactions and 15 genes.

- L-histidine → ammonium + trans-urocanate in the cytoplasm. histidase (EC 4.3.1.3), encoded by HAL. PMID 8530107.
- H2O + trans-urocanate → 5-(2-carboxylatoethyl)-4-oxo-4,5-dihydro-1H-imidazol-5-ide in the cytoplasm. Urocanase (EC 4.2.1.49), encoded by UROC1.
- H2O + 5-(2-carboxylatoethyl)-4-oxo-4,5-dihydro-1H-imidazol-5-ide → H+ + N-formimidoyl-L-glutamate(2-) in the cytoplasm. Imidazolonepropionase (EC 3.5.2, 3.5.2.7), encoded by AMDHD1.
- H+ + (6S)-5,6,7,8-tetrahydrofolate(2-) + N-formimidoyl-L-glutamate(2-) → L-glutamate(1-) + 5-formimidoyltetrahydrofolate(2-) in the cytoplasm. Glutamate formimidoyltransferase (EC 2.1.2.5), encoded by FTCD. PMID 12815595.
- H+ + L-histidine → CO2 + histaminium in the cytoplasm. histidine decarboxylase (EC 4.1.1.28), encoded by DDC or HDC. PMID 14466899.
- S-adenosyl-L-methionine + histaminium → H+ + S-adenosyl-L-homocysteine + N(tele)-methylhistaminium in the cytoplasm. S-Adenosyl-L-methionine:histamine N-tele-methyltransferase (EC 2.1.1.8), encoded by HNMT. PMID 7943261.
- H2O + dioxygen + N(tele)-methylhistaminium → hydrogen peroxide + ammonium + 1-methylimidazole-4-acetaldehyde in the cytoplasm. N-Methylhistamine:oxygen oxidoreductase (deaminating) (EC 1.4.3.4), encoded by AOC2 or AOC3 or AOC1. PMID 12072962, 15035803, 8920635, 9653080.
- H2O + NAD(1-) + 1-methylimidazole-4-acetaldehyde → 2 H+ + NADH(2-) + 1-methyl-4-imidazoleacetic acid in the cytoplasm. 3-Methylimidazole acetaldehyde:NAD+ oxidoreductase (EC 1.2.1.5), encoded by ALDH3A1 or ALDH1A3 or ALDH3B1 or ALDH3B2 or MAOB. PMID 10344773. SAB added 2 h to balance--not certain

Genes: FTCD, HAL, DDC, HDC, AMDHD1, ALDH3A1, ALDH1A3, ALDH3B1, ALDH3B2, MAOB, AOC2, AOC3, AOC1, HNMT, UROC1